SRR9275525.asm1 (Gibbons-Lab/2021_microbiome_course_data): Glycolysis / Gluconeogenesis
Organism: an organism or community that the file does not name
24 reactions and 26 genes.
The model file names no subsystems; reactions are grouped by the subsystem or pathway that their identifiers have in BiGG, VMH, KEGG or MetaCyc, so a group may be only a fragment of its pathway.

1. Alcohol dehydrogenase (ethanol, NADP), EC 1.1.1.1, 1.1.1.184, 1.1.1.2, 1.1.1.21, 1.1.1.71
   Ethanol + NADP+ <-> Acetaldehyde + H+ + NADPH  (cytosol)
   Genes: k141_17_160 or k141_18_17

2. Enolase, EC 4.2.1.11
   D-Glycerate 2-phosphate <-> H2O + Phosphoenolpyruvate  (cytosol)
   Genes: k141_17_10

3. Pyruvate kinase, EC 2.7.1.40
   ADP + H+ + Phosphoenolpyruvate -> ATP + Pyruvate  (cytosol)
   Genes: k141_15_200

4. L-lactate dehydrogenase, EC 1.1.1.27
   L-Lactate + NAD+ <-> H+ + NADH + Pyruvate  (cytosol)
   Genes: k141_33_80

5. Pyruvate dehydrogenase, EC 1.2.1.51, 1.2.4.1, 1.8.1.4, 2.3.1.12
   CoA + NAD+ + Pyruvate -> Acetyl-CoA + CO2 + NADH  (cytosol)
   Genes: k141_28_60

6. Phosphoenolpyruvate synthase, EC 2.7.9.2
   ATP + H2O + Pyruvate -> AMP + 2 H+ + Phosphoenolpyruvate + Phosphate  (cytosol)
   Genes: k141_14_86

7. Fructose-bisphosphate aldolase, EC 4.1.2.13
   D-Fructose 1,6-bisphosphate <-> Dihydroxyacetone phosphate + Glyceraldehyde 3-phosphate  (cytosol)
   Genes: k141_29_23

8. Triose-phosphate isomerase, EC 5.3.1.1
   Dihydroxyacetone phosphate <-> Glyceraldehyde 3-phosphate  (cytosol)
   Genes: k141_32_53 or k141_32_54

9. Glyceraldehyde-3-phosphate dehydrogenase, EC 1.2.1.12, 1.2.1.59
   Glyceraldehyde 3-phosphate + NAD+ + Phosphate <-> 3-Phospho-D-glyceroyl phosphate + H+ + NADH  (cytosol)
   Genes: k141_33_117

10. Glyceraldehyde-3-phosphate dehydrogenase (NAD(P)+) (phosphorylating), EC 1.2.1.13, 1.2.1.59
   3-Phospho-D-glyceroyl phosphate + H+ + NADPH -> Glyceraldehyde 3-phosphate + NADP+ + Phosphate  (cytosol)
   Genes: k141_33_117

11. Phosphoglycerate kinase, EC 2.7.2.3
   3-Phospho-D-glycerate + ATP <-> 3-Phospho-D-glyceroyl phosphate + ADP  (cytosol)
   Genes: k141_32_53

12. Fructose-bisphosphatase, EC 3.1.3.11
   D-Fructose 1,6-bisphosphate + H2O -> D-Fructose 6-phosphate + Phosphate  (cytosol)
   Genes: k141_17_125 or k141_33_260

13. Glucose 6 phosphate isomerase, EC 5.3.1.9
   Beta D glucose 6 phosphate <-> D-Fructose 6-phosphate  (cytosol)
   Genes: k141_14_149

14. Glucose-6-phosphate isomerase, EC 5.3.1.9
   D-Glucose 6-phosphate <-> D-Fructose 6-phosphate  (cytosol)
   Genes: k141_14_149

15. Glucose-6-phosphateisomerase,glycosome
   Alpha-D-glucose 6 phosphate <-> D-Fructose 6-phosphate  (cytosol)
   Genes: k141_14_149

16. Glucose-1-phosphatase, EC 3.1.3.10
   D-Glucose 1-phosphate + H2O -> D-Glucose + Phosphate  (cytosol)
   Genes: k141_28_20 or k141_33_260

17. Hexokinase (D-glucose:ATP), EC 2.7.1.1, 2.7.1.2
   ATP + D-Glucose -> ADP + D-Glucose 6-phosphate + H+  (cytosol)
   Genes: k141_25_7 or k141_28_73 or k141_33_101 or k141_7_76

18. Glucose-6-phosphate phosphatase, EC 3.1.3.58, 3.1.3.9
   D-Glucose 6-phosphate + H2O -> D-Glucose + Phosphate  (cytosol)
   Genes: k141_17_235 or k141_28_20 or k141_28_73

19. Glycine-cleavage complex, EC 1.8.1.4
   Dihydrolipolprotein H2S2X + NAD+ -> H+ + Lipoylprotein S2X + NADH  (cytosol)
   Genes: k141_28_60 or k141_8_16

20. Glucose-1-phosphate adenylyltransferase, EC 2.7.7.27
   ATP + D-Glucose 1-phosphate + H+ -> ADPglucose + Diphosphate  (cytosol)
   Genes: k141_15_100

21. Glucokinase/hexokinase (glc-A)
   ATP + Alpha D-glucose -> ADP + Alpha-D-glucose 6 phosphate + H+  (cytosol)
   Genes: k141_7_76

22. Phosphoglycerate mutase, EC 5.4.2.1, 5.4.2.11, 5.4.2.12
   D-Glycerate 2-phosphate <-> 3-Phospho-D-glycerate  (cytosol)
   Genes: k141_15_119 or k141_7_13

23. 1,4-alpha-glucan branching enzyme (glycogen -> bglycogen), EC 2.4.1.18
   Glycogen C6H10O5 -> Branching glycogen  (cytosol)
   Genes: k141_15_212

24. Glycogen debranching enzyme (bglycogen -> glycogen), EC 2.4.1.18
   Branching glycogen -> Glycogen C6H10O5  (cytosol)
   Genes: k141_15_195

Genes: k141_17_160, k141_18_17, k141_17_10, k141_29_23, k141_17_125, k141_33_260, k141_28_20, k141_14_149, k141_17_235, k141_28_73, k141_33_117, k141_28_60, k141_8_16, k141_15_212, k141_15_195, k141_15_100, k141_7_76, k141_25_7, k141_33_101, k141_33_80, k141_32_53, k141_15_119, k141_7_13, k141_14_86, k141_15_200, k141_32_54